Propanoate metabolism in an organism or community that the file does not name
Subsystem of AAA044N04 (celawson87/reverseEcology), a genome-scale metabolic model of an organism or community that the file does not name. It holds 4 reactions and 2 genes.
The model file names no subsystems; reactions are grouped by the subsystem or pathway that their identifiers have in BiGG, VMH, KEGG or MetaCyc, so a group may be only a fragment of its pathway.

1. Acetoacetyl-CoA:acetate CoA-transferase, EC 2.8.3.-, 2.8.3.8
   Acetate + Acetoacetyl-CoA <=> Acetyl-CoA + Acetoacetate  (cytosol)
   Genes: AAA044N04_CDS_1374 and AAA044N04_CDS_1374

2. Propinol adenylate:CoA ligase (AMP-forming), EC 6.2.1.1, 6.2.1.17
   CoA + Propionyladenylate => AMP + Propionyl-CoA  (cytosol)
   Genes: AAA044N04_CDS_2527

3. Propanoate:CoA ligase (ADP-forming), EC 6.2.1.13
   ATP + CoA + Propionate <=> ADP + Phosphate + Propionyl-CoA  (cytosol)
   Genes: unknown gene and AAA044N04_CDS_2527

4. Propanoate:CoA ligase (AMP-forming), EC 6.2.1.1, 6.2.1.17
   PPi + Propionyladenylate => ATP + H+ + Propionate  (cytosol)
   Genes: AAA044N04_CDS_2527